Clostridium_butyricum_strain_KNU-L09_SEED_model (Waschina/gapseqEval): Transport
Organism: Clostridium butyricum
80 reactions and 84 genes.
The model file names no subsystems; reactions are grouped by the subsystem or pathway that their identifiers have in BiGG, VMH, KEGG or MetaCyc, so a group may be only a fragment of its pathway.

reaction | equation | compartment | EC | gene rule | PMID
L-methionine R-oxide transport via ABC system | H2O [cytosol_0] + ATP [cytosol_0] + L-methionine R-oxide [extracellular_0] => ADP [cytosol_0] + Phosphate [cytosol_0] + H+ [cytosol_0] + L-methionine R-oxide [cytosol_0] | several | - | (fig|1492.48.peg.841 or fig|1492.48.peg.2213) and unknown gene and (fig|1492.48.peg.840 or fig|1492.48.peg.2211) | -
Lead (Pb+2) ABC transporter | H2O [cytosol_0] + ATP [cytosol_0] + Pb [cytosol_0] => ADP [cytosol_0] + Phosphate [cytosol_0] + H+ [cytosol_0] + Pb [extracellular_0] | several | - | fig|1492.48.peg.1862 or fig|1492.48.peg.594 or fig|1492.48.peg.1167 or fig|1492.48.peg.3391 | -
phosphate ABC transporter permease protein | PPi [cytosol_0] + H+ [cytosol_0] => PPi [extracellular_0] + H+ [extracellular_0] | several | - | fig|1492.48.peg.222 | -
salicin transport via PEP:Pyr PTS | Phosphoenolpyruvate [cytosol_0] + Salicin [extracellular_0] <=> Pyruvate [cytosol_0] + Salicin-6P [cytosol_0] | several | - | (fig|1492.48.peg.3831 or fig|1492.48.peg.1498 or fig|1492.48.peg.2727) and (fig|1492.48.peg.1498 or fig|1492.48.peg.3831 or fig|1492.48.peg.2727) and (fig|1492.48.peg.1498 or fig|1492.48.peg.3831 or fig|1492.48.peg.2727) and fig|1492.48.peg.496 and unknown gene | -
D-glucosamine transport via PEP:Pyr PTS | Phosphoenolpyruvate [cytosol_0] + GLUM [extracellular_0] <=> Pyruvate [cytosol_0] + D-Glucosamine phosphate [cytosol_0] | several | - | unknown gene and fig|1492.48.peg.496 | -
D-fructose transport via PEP:Pyr PTS | Phosphoenolpyruvate [cytosol_0] + D-Fructose [extracellular_0] <=> Pyruvate [cytosol_0] + D-fructose-1-phosphate [cytosol_0] | several | - | fig|1492.48.peg.496 and fig|1492.48.peg.2275 and fig|1492.48.peg.2275 and fig|1492.48.peg.2275 and unknown gene | -
mannitol transport via PEP:Pyr PTS | Phosphoenolpyruvate [cytosol_0] + D-Mannitol [extracellular_0] <=> Pyruvate [cytosol_0] + D-mannitol-1-phosphate [cytosol_0] | several | - | fig|1492.48.peg.496 and unknown genes | -
maltose transport via PEP:Pyr PTS | Phosphoenolpyruvate [cytosol_0] + Maltose [extracellular_0] <=> Pyruvate [cytosol_0] + maltose-6-phosphate [cytosol_0] | several | - | fig|1492.48.peg.496 and fig|1492.48.peg.531 and fig|1492.48.peg.531 and unknown gene | -
sucrose transport via PEP:Pyr PTS | Phosphoenolpyruvate [cytosol_0] + Sucrose [extracellular_0] <=> Pyruvate [cytosol_0] + 6-Phosphosucrose [cytosol_0] | several | - | unknown gene and fig|1492.48.peg.165 and fig|1492.48.peg.496 and fig|1492.48.peg.165 | -
Galactitol transport via PEP:Pyr PTS | Phosphoenolpyruvate [cytosol_0] + Dulcose [extracellular_0] <=> Pyruvate [cytosol_0] + Galactitol 1-phosphate [cytosol_0] | several | - | unknown gene and fig|1492.48.peg.496 and unknown genes | -
N-Acetyl-D-glucosamine transport via PEP:Pyr PTS | Phosphoenolpyruvate [cytosol_0] + N-Acetyl-D-glucosamine [extracellular_0] <=> Pyruvate [cytosol_0] + N-Acetyl-D-glucosamine 6-phosphate [cytosol_0] | several | - | fig|1492.48.peg.3059 and unknown gene and fig|1492.48.peg.3059 and fig|1492.48.peg.496 | -
arbutin transport via PEP:Pyr PTS | Phosphoenolpyruvate [cytosol_0] + Ursin [extracellular_0] <=> Pyruvate [cytosol_0] + Arbutin-6P [cytosol_0] | several | - | (fig|1492.48.peg.3831 or fig|1492.48.peg.1498 or fig|1492.48.peg.2727) and fig|1492.48.peg.496 and (fig|1492.48.peg.3831 or fig|1492.48.peg.1498 or fig|1492.48.peg.2727) and (fig|1492.48.peg.3831 or fig|1492.48.peg.1498 or fig|1492.48.peg.2727) and unknown gene | -
D-sorbitol transport via PEP:Pyr PTS | Phosphoenolpyruvate [cytosol_0] + Sorbitol [extracellular_0] <=> Pyruvate [cytosol_0] + Sorbitol 6-phosphate [cytosol_0] | several | - | fig|1492.48.peg.496 and unknown genes | -
D-mannose transport via PEP:Pyr PTS | Phosphoenolpyruvate [cytosol_0] + D-Mannose [extracellular_0] <=> Pyruvate [cytosol_0] + D-mannose-6-phosphate [cytosol_0] | several | - | fig|1492.48.peg.3714 or (fig|1492.48.peg.3712 and fig|1492.48.peg.496 and fig|1492.48.peg.3712 and unknown gene and fig|1492.48.peg.3713) | -
D glucose transport via PEP Pyr PTS | D-Glucose [extracellular_0] + Phosphoenolpyruvate [cytosol_0] <=> Pyruvate [cytosol_0] + D-glucose-6-phosphate [cytosol_0] | several | - | unknown genes and fig|1492.48.peg.101) or (fig|1492.48.peg.496 and fig|1492.48.peg.101 and unknown genes or (fig|1492.48.peg.531 and fig|1492.48.peg.531) | -
trehalose transport via PEP:Pyr PTS | Phosphoenolpyruvate [cytosol_0] + TRHL [extracellular_0] <=> Pyruvate [cytosol_0] + Trehalose 6-phosphate [cytosol_0] | several | - | fig|1492.48.peg.3926 and fig|1492.48.peg.496 and unknown gene and fig|1492.48.peg.3926 | -
cellobiose transport via PEP:Pyr PTS | Phosphoenolpyruvate [cytosol_0] + CELB [extracellular_0] <=> Pyruvate [cytosol_0] + cellobiose 6-phoshate [cytosol_0] | several | - | ((fig|1492.48.peg.588 or fig|1492.48.peg.216 or fig|1492.48.peg.665 or fig|1492.48.peg.3210 or fig|1492.48.peg.4014 or fig|1492.48.peg.3201) and (fig|1492.48.peg.3211 or fig|1492.48.peg.591 or fig|1492.48.peg.3199 or fig|1492.48.peg.4105 or fig|1492.48.peg.214)) or (fig|1492.48.peg.215 or fig|1492.48.peg.3209 or fig|1492.48.peg.4106 or fig|1492.48.peg.3200 or fig|1492.48.peg.587) | -
Na plus Proline L symporter | L-Proline [extracellular_0] + Na+ [extracellular_0] <=> L-Proline [cytosol_0] + Na+ [cytosol_0] | several | - | fig|1492.48.peg.2366 | -
Cadmium translocating P type ATPase | H2O [cytosol_0] + ATP [cytosol_0] + Cd2+ [cytosol_0] => ADP [cytosol_0] + Phosphate [cytosol_0] + H+ [cytosol_0] + Cd2+ [extracellular_0] | several | 3.6.3.3, 3.6.3.46, 3.A.3.-.- | fig|1492.48.peg.1862 or fig|1492.48.peg.3391 or fig|1492.48.peg.1167 or fig|1492.48.peg.594 | -
Lysine/Cadaverine antiporter | L-Lysine [extracellular_0] + H+ [extracellular_0] + Cadaverine [cytosol_0] <=> L-Lysine [cytosol_0] + H+ [cytosol_0] + Cadaverine [extracellular_0] | several | - | fig|1492.48.peg.1260 | -
ATP phosphohydrolase glycerol 3 phosphate importing | H2O [cytosol_0] + ATP [cytosol_0] + Glycerol-3-phosphate [extracellular_0] => ADP [cytosol_0] + Phosphate [cytosol_0] + H+ [cytosol_0] + Glycerol-3-phosphate [cytosol_0] | several | 3.6.3.20, 7.6.2.j | fig|1492.48.peg.3852 or fig|1492.48.peg.3851 | -
H2Ot5 | H2O [cytosol_0] => H2O [extracellular_0] | several | - | unknown gene | -
Na plus glutamate symport | L-Glutamate [extracellular_0] + Na+ [extracellular_0] <=> L-Glutamate [cytosol_0] + Na+ [cytosol_0] | several | - | fig|1492.48.peg.2937 or (fig|1492.48.peg.1334 or fig|1492.48.peg.3674 or fig|1492.48.peg.4096) | -
chromate transport out via proton antiport | H+ [extracellular_0] + chromate [cytosol_0] <=> H+ [cytosol_0] + chromate [extracellular_0] | several | 2.A.51.-.- | fig|1492.48.peg.2934 or fig|1492.48.peg.2933 | -
Ammonia transport via diffusion | NH3 [extracellular_0] <=> NH3 [cytosol_0] | several | - | fig|1492.48.peg.3232 or fig|1492.48.peg.197 or fig|1492.48.peg.1212 | -
nonpolar amino acid transporting ATPase | H2O [cytosol_0] + ATP [cytosol_0] + L-Methionine [extracellular_0] => ADP [cytosol_0] + Phosphate [cytosol_0] + L-Methionine [cytosol_0] + H+ [cytosol_0] | several | 3.6.3.22 | unknown gene and (fig|1492.48.peg.2211 or fig|1492.48.peg.840) and (fig|1492.48.peg.841 or fig|1492.48.peg.2213) | -
zinc transport via ABC system | H2O [cytosol_0] + ATP [cytosol_0] + Zn2+ [extracellular_0] => ADP [cytosol_0] + Phosphate [cytosol_0] + Zn2+ [cytosol_0] + H+ [cytosol_0] | several | 3.A.1.15.-, 7.2.2.s | fig|1492.48.peg.881 and unknown genes | -
D-xylose transport in via proton symport | H+ [extracellular_0] + Xylose [extracellular_0] <=> H+ [cytosol_0] + Xylose [cytosol_0] | several | - | fig|1492.48.peg.3836 | -
ferrichrome transport via ABC system | H2O [cytosol_0] + ATP [cytosol_0] + Ferrichrome [extracellular_0] => ADP [cytosol_0] + Phosphate [cytosol_0] + H+ [cytosol_0] + Ferrichrome [cytosol_0] | several | - | unknown gene and fig|1492.48.peg.3692 and unknown genes | -
D methionine transport via ABC system | H2O [cytosol_0] + ATP [cytosol_0] + D-Methionine [extracellular_0] => ADP [cytosol_0] + Phosphate [cytosol_0] + H+ [cytosol_0] + D-Methionine [cytosol_0] | several | 7.4.2.j | (fig|1492.48.peg.2211 or fig|1492.48.peg.840) and unknown gene and (fig|1492.48.peg.2213 or fig|1492.48.peg.841) | -
L-alanine transport in via proton symport | L-Alanine [extracellular_0] + H+ [extracellular_0] <=> L-Alanine [cytosol_0] + H+ [cytosol_0] | several | - | fig|1492.48.peg.194 or fig|1492.48.peg.1189 | -
Xanthine ion-coupled transport | H+ [extracellular_0] + XAN [extracellular_0] <=> H+ [cytosol_0] + XAN [cytosol_0] | several | 2.A.40.-.- | fig|1492.48.peg.4006 | -
allantoin transport in via proton symport | H+ [extracellular_0] + Allantoin [extracellular_0] <=> H+ [cytosol_0] + Allantoin [cytosol_0] | several | - | fig|1492.48.peg.1753 or fig|1492.48.peg.3975 | -
riboflavin transport in via proton symport | H+ [extracellular_0] + Riboflavin [extracellular_0] <=> H+ [cytosol_0] + Riboflavin [cytosol_0] | several | - | fig|1492.48.peg.731 | -
ATP phosphohydrolase disaccharide importing | H2O [cytosol_0] + ATP [cytosol_0] + Amylotriose [extracellular_0] => ADP [cytosol_0] + Phosphate [cytosol_0] + H+ [cytosol_0] + Amylotriose [cytosol_0] | several | 3.6.3.18 | fig|1492.48.peg.1019 and unknown genes | -
D alanine transport via proton symport | H+ [extracellular_0] + D-Alanine [extracellular_0] <=> H+ [cytosol_0] + D-Alanine [cytosol_0] | several | 2.A.3.1.- | fig|1492.48.peg.194 or fig|1492.48.peg.1189 | -
cytosine transport in via proton symport | H+ [extracellular_0] + Cytosine [extracellular_0] <=> H+ [cytosol_0] + Cytosine [cytosol_0] | several | - | fig|1492.48.peg.3975 or fig|1492.48.peg.1753 | -
K plus importing ATPase | H2O [cytosol_0] + ATP [cytosol_0] + K+ [extracellular_0] => ADP [cytosol_0] + Phosphate [cytosol_0] + H+ [cytosol_0] + K+ [cytosol_0] | several | 3.6.3.10, 3.6.3.12, 7.2.2.d | fig|1492.48.peg.854 or fig|1492.48.peg.853 or fig|1492.48.peg.855 | -
Thiamine transporter | H+ [extracellular_0] + Thiamin [extracellular_0] <=> H+ [cytosol_0] + Thiamin [cytosol_0] | several | - | fig|1492.48.peg.3975 or fig|1492.48.peg.1753 | -
Maltose-ABC transport | H2O [cytosol_0] + ATP [cytosol_0] + Maltose [extracellular_0] => ADP [cytosol_0] + Phosphate [cytosol_0] + H+ [cytosol_0] + Maltose [cytosol_0] | several | 3.6.3.18, 3.6.3.19, 3.A.1.1.- | fig|1492.48.peg.1019 | -
Inorganic phosphate transporter | Phosphate [cytosol_0] + H+ [cytosol_0] => Phosphate [extracellular_0] + H+ [extracellular_0] | several | 2.A.20.-.- | fig|1492.48.peg.222 | -
L-tryptophan transport in via proton symport | L-Tryptophan [extracellular_0] + H+ [extracellular_0] <=> L-Tryptophan [cytosol_0] + H+ [cytosol_0] | several | 2.A.3.1.- | fig|1492.48.peg.866 | -
sulfate transporting ATPase | H2O [cytosol_0] + ATP [cytosol_0] + Sulfate [extracellular_0] => ADP [cytosol_0] + Phosphate [cytosol_0] + Sulfate [cytosol_0] + H+ [cytosol_0] | several | 3.6.3.25 | fig|1492.48.peg.1722 and fig|1492.48.peg.1724 and fig|1492.48.peg.1725 and fig|1492.48.peg.1723 | -
sulfate transport in via proton symport | Sulfate [extracellular_0] + H+ [extracellular_0] <=> Sulfate [cytosol_0] + H+ [cytosol_0] | several | 2.A.53.-.- | fig|1492.48.peg.199 | -
ATP phosphohydrolase ferric ion transporting | H2O [cytosol_0] + ATP [cytosol_0] + fe3 [extracellular_0] => ADP [cytosol_0] + Phosphate [cytosol_0] + H+ [cytosol_0] + fe3 [cytosol_0] | several | 3.6.3.30, 7.2.2.e | unknown gene | -
Proton sodium antiport | H+ [cytosol_0] + Na+ [extracellular_0] <=> H+ [extracellular_0] + Na+ [cytosol_0] | several | - | fig|1492.48.peg.342 or (fig|1492.48.peg.342 and unknown gene) | -
cobalt transport in/out via permease (no H+) | Co2+ [cytosol_0] <=> Co2+ [extracellular_0] | several | - | fig|1492.48.peg.405 | -
L-methionine S-oxide transport via ABC system | H2O [cytosol_0] + ATP [cytosol_0] + L-Methionine S-oxide [extracellular_0] => ADP [cytosol_0] + Phosphate [cytosol_0] + H+ [cytosol_0] + L-Methionine S-oxide [cytosol_0] | several | - | (fig|1492.48.peg.841 or fig|1492.48.peg.2213) and (fig|1492.48.peg.2211 or fig|1492.48.peg.840) and unknown gene | -
Mercury (Hg+2) ABC transporter | H2O [cytosol_0] + ATP [cytosol_0] + Hg2+ [cytosol_0] => ADP [cytosol_0] + Phosphate [cytosol_0] + H+ [cytosol_0] + Hg2+ [extracellular_0] | several | - | fig|1492.48.peg.3391 or fig|1492.48.peg.594 or fig|1492.48.peg.1167 or fig|1492.48.peg.1862 | -
phosphate transport inout via three Na plus symporter | Phosphate [extracellular_0] + 3 Na+ [extracellular_0] <=> Phosphate [cytosol_0] + 3 Na+ [cytosol_0] | several | 2.A.58.-.- | fig|1492.48.peg.1985 or fig|1492.48.peg.486 or fig|1492.48.peg.1860 or fig|1492.48.peg.3966 | -
Hypoxanthine ion-coupled transport | H+ [extracellular_0] + HYXN [extracellular_0] <=> H+ [cytosol_0] + HYXN [cytosol_0] | several | - | fig|1492.48.peg.1962 or fig|1492.48.peg.1418 | -
thiosulfate transport via ABC system | H2O [cytosol_0] + ATP [cytosol_0] + H2S2O3 [extracellular_0] => ADP [cytosol_0] + Phosphate [cytosol_0] + H+ [cytosol_0] + H2S2O3 [cytosol_0] | several | 3.6.3.25, 7.3.2.d | fig|1492.48.peg.1722 or fig|1492.48.peg.1725 | -
maltohexaose transport via ABC system | H2O [cytosol_0] + ATP [cytosol_0] + Maltohexaose [extracellular_0] => ADP [cytosol_0] + Phosphate [cytosol_0] + H+ [cytosol_0] + Maltohexaose [cytosol_0] | several | - | fig|1492.48.peg.1019 | -
Biotin ABC transporter | H2O [cytosol_0] + ATP [cytosol_0] + BIOT [extracellular_0] => ADP [cytosol_0] + Phosphate [cytosol_0] + H+ [cytosol_0] + BIOT [cytosol_0] | several | - | fig|1492.48.peg.137 or fig|1492.48.peg.3072 | -
O2 transport via diffusion | O2 [extracellular_0] <=> O2 [cytosol_0] | several | - | unknown gene | -
Uracil permease | H+ [extracellular_0] + Uracil [extracellular_0] <=> H+ [cytosol_0] + Uracil [cytosol_0] | several | 2.A.40.-.- | (fig|1492.48.peg.1753 or fig|1492.48.peg.3975) or (fig|1492.48.peg.3700 or fig|1492.48.peg.868) | -
ATP phosphohydrolase polar amino acid importing | H2O [cytosol_0] + ATP [cytosol_0] + L-Glutamine [extracellular_0] => ADP [cytosol_0] + Phosphate [cytosol_0] + L-Glutamine [cytosol_0] + H+ [cytosol_0] | several | 3.6.3.21, 7.4.2.1 | fig|1492.48.peg.1338 | -
Potassium uptake | K+ [extracellular_0] <=> K+ [cytosol_0] | several | 1.A.1.-.- | fig|1492.48.peg.257 | -
CO2 transporter via diffusion | CO2 [extracellular_0] <=> CO2 [cytosol_0] | several | - | unknown gene | -
Gly-Phe ABC transporters | Gly-Phe [extracellular_0] + ATP [cytosol_0] + H2O [cytosol_0] => Phosphate [cytosol_0] + H+ [cytosol_0] + ADP [cytosol_0] + Gly-Phe [cytosol_0] | several | 3.A.1.5.- | unknown gene | -
spermidine transport via ABC system | Spermidine [extracellular_0] + H2O [cytosol_0] + ATP [cytosol_0] => Spermidine [cytosol_0] + ADP [cytosol_0] + Phosphate [cytosol_0] + H+ [cytosol_0] | several | 3.6.3.31 | unknown gene | -
Octadecanoate transport via proton symport | ocdca [extracellular_0] + H+ [extracellular_0] => ocdca [cytosol_0] + H+ [cytosol_0] | several | - | unknown gene | -
folate transport via proton simport | H+ [extracellular_0] + Folate [extracellular_0] => Folate [cytosol_0] + H+ [cytosol_0] | several | - | unknown gene | -
Heme transport via ABC system | Heme [extracellular_0] + ATP [cytosol_0] + H2O [cytosol_0] => Heme [cytosol_0] + ADP [cytosol_0] + Phosphate [cytosol_0] + H+ [cytosol_0] | several | - | unknown gene | -
manganese transport in via proton symport | H+ [extracellular_0] + Mn2+ [extracellular_0] => Mn2+ [cytosol_0] + H+ [cytosol_0] | several | 2.A.55.-.- | unknown gene | -
chlorideion transport out via diffusion | Cl- [extracellular_0] => Cl- [cytosol_0] | several | - | unknown gene | -
Pantothenate sodium symporter | PAN [extracellular_0] + Na+ [extracellular_0] => Na+ [cytosol_0] + PAN [cytosol_0] | several | - | unknown gene | -
Menaquinone transport | Menaquinone 7 [extracellular_0] => Menaquinone 7 [cytosol_0] | several | - | unknown gene | -
Branched chain amino acid:H+ symporter (Isoleucine) | H+ [extracellular_0] + L-Isoleucine [extracellular_0] => H+ [cytosol_0] + L-Isoleucine [cytosol_0] | several | - | unknown gene | -
calcium transport in/out via proton antiporter | H+ [cytosol_0] + Ca2+ [extracellular_0] => Ca2+ [cytosol_0] + H+ [extracellular_0] | several | 2.A.19.-.- | unknown gene | -
M-diaminopimelic acid ABC transport | meso-2,6-Diaminopimelate [extracellular_0] + ATP [cytosol_0] + H2O [cytosol_0] => H+ [cytosol_0] + meso-2,6-Diaminopimelate [cytosol_0] + Phosphate [cytosol_0] + ADP [cytosol_0] | several | 7.4.2.- | unknown gene | -
NADH dehydrogenase (demethylmenaquinone-8 & 2.8 protons) | 2-Demethylmenaquinol 8 [cytosol_0] + NAD [cytosol_0] + 2.8 H+ [extracellular_0] => 3.8 H+ [cytosol_0] + 2-Demethylmenaquinone 8 [cytosol_0] + NADH [cytosol_0] | several | 1.6.5.3 | unknown gene | -
Gly-Try ABC transporters | ATP [cytosol_0] + H2O [cytosol_0] + Gly-Tyr [extracellular_0] => ADP [cytosol_0] + Gly-Tyr [cytosol_0] + H+ [cytosol_0] + Phosphate [cytosol_0] | several | 3.A.1.5.- | unknown gene | -
TYRt6 | L-Tyrosine [extracellular_0] + H+ [extracellular_0] => L-Tyrosine [cytosol_0] + H+ [cytosol_0] | several | 2.A.3.1.- | unknown gene | -
Lactose transport via PEP:Pyr PTS | LACT [extracellular_0] + Phosphoenolpyruvate [cytosol_0] => Pyruvate [cytosol_0] + Lactose-6-phosphate [cytosol_0] | several | - | unknown gene | -
PHEt6 | L-Phenylalanine [extracellular_0] + H+ [extracellular_0] => H+ [cytosol_0] + L-Phenylalanine [cytosol_0] | several | 2.A.3.1.- | unknown gene | -
Copper transport via ABC system | H2O [cytosol_0] + ATP [cytosol_0] + Cu2+ [extracellular_0] => ADP [cytosol_0] + Phosphate [cytosol_0] + Cu2+ [cytosol_0] + H+ [cytosol_0] | several | - | fig|1492.48.peg.1167 or fig|1492.48.peg.594 or fig|1492.48.peg.3391 or fig|1492.48.peg.1862 | -
Copper transporting ATPase | H2O [cytosol_0] + ATP [cytosol_0] + Cu2+ [cytosol_0] => ADP [cytosol_0] + Phosphate [cytosol_0] + Cu2+ [extracellular_0] + H+ [cytosol_0] | several | 3.6.3.-, 3.6.3.4, 3.A.3.-.- | fig|1492.48.peg.3391 or fig|1492.48.peg.1167 or fig|1492.48.peg.594 or fig|1492.48.peg.1862 | -
Mg2 plus importing ATPase | H2O [cytosol_0] + ATP [cytosol_0] + Mg [extracellular_0] => ADP [cytosol_0] + Phosphate [cytosol_0] + H+ [cytosol_0] + Mg [cytosol_0] | several | 3.6.3.2, 7.2.2.m | unknown gene | -
magnesium transport in/out via permease (no H+) | Mg [cytosol_0] <=> Mg [extracellular_0] | several | 1.A.35.-.- | fig|1492.48.peg.405 | -